Path2Models BMID000000142361: Synthesis and degradation of ketone bodies
Organism: Helicobacter pylori 2017
2 reactions and 3 genes.
The model assigns no subsystems; reactions are grouped by the KEGG pathway of their KEGG reaction, so a group may be only a fragment of its pathway. Arrows are two-way because the pipeline did not curate directions.

reaction | equation | compartment | EC | gene rule | PMID
succinyl-CoA:acetoacetate CoA-transferase | acetoacetate + succinyl-CoA(5-) <=> acetoacetyl-CoA(4-) + succinate(2-) | intracellular | 2.8.3.5 | hp2017_0682 or hp2017_0683 | -
Acetyl-CoA:acetyl-CoA C-acetyltransferase | CoA + acetoacetyl-CoA(4-) <=> 2 acetyl-CoA(4-) | intracellular | 2.3.1.16, 2.3.1.9 | hp2017_0684 | -